A KEGG organism pathway
Organism: Gordonia sp. 135 (Prokaryotes > Bacteria > Actinomycetota > Gordonia)
The steps and any description are KEGG's general ones. This genome's genes are matched to them by orthology.

Reaction sequence 1:
1. beta-D-Glucose 6-phosphate => D-Glucono-1,5-lactone 6-phosphate. beta-D-Glucose 6-phosphate + NADP+ <=> D-Glucono-1,5-lactone 6-phosphate + NADPH + H+ (R02736, EC 1.1.1.363, 1.1.1.49). Catalysed by glucose-6-phosphate 1-dehydrogenase: GKZ92_12205. Alternatively: beta-D-Glucose 6-phosphate + NAD+ <=> D-Glucono-1,5-lactone 6-phosphate + NADH + H+ (R10907, EC 1.1.1.363). Catalysed by glucose-6-phosphate 1-dehydrogenase: GKZ92_12205.
2. D-Glucono-1,5-lactone 6-phosphate => 6-Phospho-D-gluconate. D-Glucono-1,5-lactone 6-phosphate + H2O <=> 6-Phospho-D-gluconate (R02035, EC 3.1.1.31). Catalysed by 6-phosphogluconolactonase: pgl (GKZ92_12215).
3. 6-Phospho-D-gluconate => D-Ribulose 5-phosphate. 6-Phospho-D-gluconate + NADP+ <=> D-Ribulose 5-phosphate + CO2 + NADPH + H+ (R01528, EC 1.1.1.44). Catalysed by 6-phosphogluconate dehydrogenase: gndA (GKZ92_10460). Alternatively: 6-Phospho-D-gluconate + NAD+ <=> D-Ribulose 5-phosphate + CO2 + NADH + H+ (R10221, EC 1.1.1.343). Catalysed by 6-phosphogluconate dehydrogenase: gndA.
4. D-Ribulose 5-phosphate <=> D-Xylulose 5-phosphate (R01529, EC 5.1.3.1). Catalysed by ribulose-phosphate 3-epimerase: rpe (GKZ92_12295).
5. From the product of step 3: D-Ribulose 5-phosphate <=> D-Ribose 5-phosphate. D-Ribose 5-phosphate <=> D-Ribulose 5-phosphate (R01056, EC 5.3.1.6). Catalysed by ribose 5-phosphate isomerase B: GKZ92_13965.
6. D-Ribose 5-phosphate + D-Xylulose 5-phosphate <=> Sedoheptulose 7-phosphate + D-Glyceraldehyde 3-phosphate. Sedoheptulose 7-phosphate + D-Glyceraldehyde 3-phosphate <=> D-Ribose 5-phosphate + D-Xylulose 5-phosphate (R01641, EC 2.2.1.1). Catalysed by transketolase: GKZ92_12195.
7. Sedoheptulose 7-phosphate + D-Glyceraldehyde 3-phosphate <=> D-Erythrose 4-phosphate + D-Fructose 6-phosphate (R08575, EC 2.2.1.2). Catalysed by transaldolase: tal (GKZ92_12200).
8. D-Erythrose 4-phosphate + D-Xylulose 5-phosphate <=> D-Fructose 6-phosphate + D-Glyceraldehyde 3-phosphate. D-Fructose 6-phosphate + D-Glyceraldehyde 3-phosphate <=> D-Erythrose 4-phosphate + D-Xylulose 5-phosphate (R01067, EC 2.2.1.1). Catalysed by transketolase: GKZ92_12195.
9. D-Fructose 6-phosphate <=> alpha-D-Glucose 6-phosphate. alpha-D-Glucose 6-phosphate <=> D-Fructose 6-phosphate (R13199, EC 5.3.1.9). Catalysed by glucose-6-phosphate isomerase: GKZ92_06455.
10. alpha-D-Glucose 6-phosphate <=> beta-D-Glucose 6-phosphate (R02739, EC 5.3.1.9). Catalysed by glucose-6-phosphate isomerase: GKZ92_06455.

Reaction sequence 2 (genes listed for only part of it):
1. D-Ribulose 5-phosphate + Formaldehyde <=> D-arabino-Hex-3-ulose 6-phosphate. Reaction R05338. No gene is listed for this step.
2. D-arabino-Hex-3-ulose 6-phosphate <=> D-Fructose 6-phosphate. Reaction R05339. No gene is listed for this step.
3. D-Fructose 6-phosphate => D-Fructose 1,6-bisphosphate. ATP + D-Fructose 6-phosphate <=> ADP + D-Fructose 1,6-bisphosphate (R00756, EC 2.7.1.11). Catalysed by ATP-dependent phosphofructokinase / diphosphate-dependent phosphofructokinase: GKZ92_15790.
4. D-Fructose 1,6-bisphosphate <=> D-Glyceraldehyde 3-phosphate. D-Fructose 1,6-bisphosphate <=> Glycerone phosphate + D-Glyceraldehyde 3-phosphate (R01068, EC 4.1.2.13). Catalysed by fructose-bisphosphate aldolase, class II: fbaA (GKZ92_19285).

Further reactions:
- D-Ribose 5-phosphate <=> 5-Phospho-alpha-D-ribose 1-diphosphate. ATP + D-Ribose 5-phosphate <=> AMP + 5-Phospho-alpha-D-ribose 1-diphosphate (R01049, EC 2.7.6.1). Catalysed by ribose-phosphate pyrophosphokinase: GKZ92_07285.
- D-Fructose 6-phosphate <=> D-Fructose 1,6-bisphosphate. Diphosphate + D-Fructose 6-phosphate <=> Orthophosphate + D-Fructose 1,6-bisphosphate (R00764, EC 2.7.1.90). Catalysed by ATP-dependent phosphofructokinase / diphosphate-dependent phosphofructokinase: GKZ92_15790.
- D-Fructose 1,6-bisphosphate => D-Fructose 6-phosphate. D-Fructose 1,6-bisphosphate + H2O <=> D-Fructose 6-phosphate + Orthophosphate (R00762, EC 3.1.3.11). Catalysed by fructose-1,6-bisphosphatase II: glpX (GKZ92_07825).
- alpha-D-Glucose 6-phosphate <=> beta-D-Fructose 6-phosphate (R02740, EC 5.3.1.9). Catalysed by glucose-6-phosphate isomerase: GKZ92_06455.
- D-Gluconic acid => 6-Phospho-D-gluconate. ATP + D-Gluconic acid <=> ADP + 6-Phospho-D-gluconate (R01737, EC 2.7.1.12). Catalysed by gluconokinase: GKZ92_02135.
- D-Glucono-1,5-lactone => D-Gluconic acid. D-Glucono-1,5-lactone + H2O <=> D-Gluconic acid (R01519, EC 3.1.1.17). Catalysed by gluconolactonase: GKZ92_14360.
- D-Ribose <=> D-Ribose 5-phosphate. ATP + D-Ribose <=> ADP + D-Ribose 5-phosphate (R01051, EC 2.7.1.15). Catalysed by ribokinase: GKZ92_20135.
- alpha-D-Ribose 1-phosphate <=> D-Ribose 5-phosphate (R01057, EC 5.4.2.2). Catalysed by phosphoglucomutase: GKZ92_16850.
- 2-Deoxy-D-ribose 5-phosphate <=> D-Glyceraldehyde 3-phosphate. 2-Deoxy-D-ribose 5-phosphate <=> D-Glyceraldehyde 3-phosphate + Acetaldehyde (R01066, EC 4.1.2.4). Catalysed by deoxyribose-phosphate aldolase: GKZ92_03435.
- Deoxyribose <=> 2-Deoxy-D-ribose 5-phosphate. 2-Deoxy-D-ribose 5-phosphate + ADP <=> Deoxyribose + ATP (R02750, EC 2.7.1.15). Catalysed by ribokinase: GKZ92_20135.
- D-Ribose 1,5-bisphosphate => 5-Phospho-alpha-D-ribose 1-diphosphate. D-Ribose 1,5-bisphosphate + ATP <=> 5-Phospho-alpha-D-ribose 1-diphosphate + ADP (R06836, EC 2.7.4.23). Catalysed by ribose 1,5-bisphosphokinase: phnN (GKZ92_09575).

Compounds on the reference map, across all species:
Pyruvate; D-Glucose; D-Fructose 6-phosphate; D-Ribose 5-phosphate; D-Glyceraldehyde 3-phosphate; 5-Phospho-alpha-D-ribose 1-diphosphate; D-Ribose; 3-Phospho-D-glycerate; D-Glucono-1,5-lactone; D-Ribulose 5-phosphate; 2-Dehydro-3-deoxy-D-gluconate; beta-D-Glucose; D-Xylulose 5-phosphate; D-Gluconic acid; D-Glycerate; D-Erythrose 4-phosphate; 6-Phospho-D-gluconate; D-Fructose 1,6-bisphosphate; D-Glyceraldehyde; alpha-D-Ribose 1-phosphate; 2-Phospho-D-glycerate; alpha-D-Glucose 6-phosphate; 2-Deoxy-D-ribose 1-phosphate; 2-Deoxy-D-ribose 5-phosphate; D-Ribose 1,5-bisphosphate; beta-D-Glucose 6-phosphate; D-Ribulose 1,5-bisphosphate; 6-Phospho-2-dehydro-D-gluconate; D-Glucono-1,5-lactone 6-phosphate; Deoxyribose; Sedoheptulose; 2-Amino-2-deoxy-D-gluconate; 2-Dehydro-3-deoxy-6-phospho-D-gluconate; Sedoheptulose 7-phosphate; D-arabino-Hex-3-ulose 6-phosphate; 2-Keto-D-gluconic acid; D-Glucosaminate-6-phosphate

The pathway described above: Pentose phosphate pathway - Gordonia sp. 135
KEGG pathway god00030
Class: Metabolism > Carbohydrate metabolism

The pentose phosphate pathway is a process of glucose turnover that produces NADPH as reducing equivalents and pentoses as essential parts of nucleotides. There are two different phases in the pathway. One is irreversible oxidative phase in which glucose-6P is converted to ribulose-5P by oxidative decarboxylation, and NADPH is generated. The other is reversible non-oxidative phase in which phosphorylated sugars are interconverted to generate xylulose-5P, ribulose-5P, and ribose-5P. Phosphoribosyl pyrophosphate (PRPP) formed from ribose-5P is an activated compound used in the biosynthesis of histidine and purine/pyrimidine nucleotides. This pathway map also shows the Entner-Doudoroff pathway where 6-P-gluconate is dehydrated and then cleaved into pyruvate and glyceraldehyde-3P.

Modules complete in this genome:
- Pentose phosphate pathway (Pentose phosphate cycle) (M00004)
- PRPP biosynthesis, ribose-5P => PRPP (M00005)
- Pentose phosphate pathway, oxidative phase, glucose-6P => ribulose-5P (M00006)
- Pentose phosphate pathway, non-oxidative phase, fructose-6P => ribose-5P (M00007)

Related pathways:
- Glycolysis / Gluconeogenesis; Pentose and glucuronate interconversions; Galactose metabolism; Purine metabolism; Pyrimidine metabolism; Histidine metabolism; Glyoxylate and dicarboxylate metabolism; Vitamin B6 metabolism
